One subsystem of Lactobacillus taiwanensis strain 114e (Tjmoutinho/Lactobacillus), a genome-scale metabolic model of Lactobacillus taiwanensis: 9 reactions and 8 genes.
The model file names no subsystems; reactions are grouped by the subsystem or pathway that their identifiers have in BiGG, VMH, KEGG or MetaCyc, so a group may be only a fragment of its pathway.

reaction | equation | compartment | EC | gene rule | PMID
Succinate-semialdehyde:NADP+ oxidoreductase | H2O + NADP + 4-Oxobutanoate → NADPH + Succinate + 2 H+ | cytosol | 1.2.1.16, 1.2.1.79 | 508451_._14_._peg_._1157 | -
N-Acetyl-L-aspartate amidohydrolase | H2O + N-Acetyl-L-aspartate ⇌ Acetate + L-Aspartate | cytosol | 3.5.1.15 | 508451_._14_._peg_._1045 | -
L-aspartate:L-glutamine amido-ligase (AMP-forming) | H2O + ATP + L-Aspartate + L-Glutamine → PPi + AMP + L-Glutamate + 2 H+ + L-Asparagine | cytosol | 6.3.5.4 | 508451_._14_._peg_._292 | -
L-Glutamate:ammonia ligase (ADP-forming) | ATP + NH3 + L-Glutamate → ADP + Phosphate + L-Glutamine + H+ | cytosol | 6.3.1.2 | 508451_._14_._peg_._604 | -
L-Glutamine amidohydrolase | H2O + L-Glutamine → NH3 + L-Glutamate | cytosol | 3.5.1.2, 3.5.1.38, 6.3.5.4 | 508451_._14_._peg_._1555 | -
L-Aspartate:2-oxoglutarate aminotransferase | 2-Oxoglutarate + L-Aspartate ⇌ L-Glutamate + Oxaloacetate | cytosol | 2.6.1.1 | 508451_._14_._peg_._724 | -
L-Aspartate:ammonia ligase (AMP-forming) | ATP + NH3 + L-Aspartate → PPi + AMP + 2 H+ + L-Asparagine | cytosol | 6.3.1.1, 6.3.5.4 | 508451_._14_._peg_._1319 | -
Succinate-semialdehyde:NAD+ oxidoreductase | H2O + NAD + 4-Oxobutanoate → NADH + Succinate + 2 H+ | cytosol | 1.2.1.16, 1.2.1.24 | 508451_._14_._peg_._1157 | -
Carbon-dioxide:ammonia ligase (ADP-forming,carbamate-phosphorylating) | H2O + 2 ATP + CO2 + NH3 ⇌ 2 ADP + Phosphate + 3 H+ + Carbamoylphosphate | cytosol | 6.3.4.16, 6.3.4.16- | 508451_._14_._peg_._193 | -

Subsystem: Alanine, aspartate and glutamate metabolism